One subsystem of Shigella dysenteriae M131649 SEED model (ModelSEED/ProjectNotebooks), a genome-scale metabolic model of Shigella dysenteriae M131649: 7 reactions and 8 genes.

1. 2-succinyl-5-enolpyruvyl-6-hydroxy-3-cyclohexene-1-carboxylate, EC 2.2.1.9
   2-Oxoglutarate + H+ + Isochorismate → CO2 + 2-Succinyl-5-enolpyruvyl-6-hydroxy-3-cyclohexene-1-carboxylate  (cytosol)
   Genes: peg.530

2. 2-succinyl-6-hydroxy-2,4-cyclohexadiene-1-carboxylate synthase, EC 4.2.99.20
   2-Succinyl-5-enolpyruvyl-6-hydroxy-3-cyclohexene-1-carboxylate → Pyruvate + SHCHC  (cytosol)
   Genes: peg.531

3. O-succinylbenzoate-CoA synthase, EC 4.2.1.-
   SHCHC → H2O + Succinylbenzoate  (cytosol)
   Genes: peg.534

4. O-Succinylbenzoate:CoA ligase (AMP-forming), EC 6.2.1.26
   ATP + CoA + H+ + Succinylbenzoate → PPi + AMP + Succinylbenzoyl-CoA  (cytosol)
   Genes: peg.535

5. rxn05024, EC 4.1.3.36
   H+ + Succinylbenzoyl-CoA → H2O + 1,4-Dihydroxy-2-naphthoyl-CoA  (cytosol)
   Genes: peg.532

6. rxn04673, EC 2.5.1.-
   1-4-Dihydroxy-2-naphthoate + Phytyl diphosphate → CO2 + PPi + H+ + Demethylphylloquinone  (cytosol)
   Genes: peg.4806 or peg.4817

7. rxn04674, EC 2.1.1.-
   S-Adenosyl-L-methionine + Demethylphylloquinone → S-Adenosyl-homocysteine + H+ + Vitamin K1  (cytosol)
   Genes: peg.4097

Subsystem: Menaquinone and Phylloquinone Biosynthesis